# Pentose phosphate pathway - Citrobacter freundii complex sp. CFNIH3
KEGG pathway cfq00030
Organism: Citrobacter freundii complex sp. CFNIH3 (Prokaryotes > Bacteria > Enterobacteria > Citrobacter)
Derived from the reference map by orthology, which does not show that the pathway is active here.
Class: Metabolism > Carbohydrate metabolism

The pentose phosphate pathway is a process of glucose turnover that produces NADPH as reducing equivalents and pentoses as essential parts of nucleotides. There are two different phases in the pathway. One is irreversible oxidative phase in which glucose-6P is converted to ribulose-5P by oxidative decarboxylation, and NADPH is generated. The other is reversible non-oxidative phase in which phosphorylated sugars are interconverted to generate xylulose-5P, ribulose-5P, and ribose-5P. Phosphoribosyl pyrophosphate (PRPP) formed from ribose-5P is an activated compound used in the biosynthesis of histidine and purine/pyrimidine nucleotides. This pathway map also shows the Entner-Doudoroff pathway where 6-P-gluconate is dehydrated and then cleaved into pyruvate and glyceraldehyde-3P.

Pentose phosphate pathway (Pentose phosphate cycle) (module M00004, complete in this genome):
1. beta-D-Glucose 6-phosphate => D-Glucono-1,5-lactone 6-phosphate. beta-D-Glucose 6-phosphate + NADP+ <=> D-Glucono-1,5-lactone 6-phosphate + NADPH + H+ (R02736, EC 1.1.1.363, 1.1.1.49). Catalysed by glucose-6-phosphate 1-dehydrogenase: zwf (C2U38_14400). Alternatively: beta-D-Glucose 6-phosphate + NAD+ <=> D-Glucono-1,5-lactone 6-phosphate + NADH + H+ (R10907, EC 1.1.1.363). Catalysed by glucose-6-phosphate 1-dehydrogenase: zwf.
2. D-Glucono-1,5-lactone 6-phosphate => 6-Phospho-D-gluconate. D-Glucono-1,5-lactone 6-phosphate + H2O <=> 6-Phospho-D-gluconate (R02035, EC 3.1.1.31). Catalysed by 6-phosphogluconolactonase: C2U38_07900.
3. 6-Phospho-D-gluconate => D-Ribulose 5-phosphate. 6-Phospho-D-gluconate + NADP+ <=> D-Ribulose 5-phosphate + CO2 + NADPH + H+ (R01528, EC 1.1.1.44). Catalysed by 6-phosphogluconate dehydrogenase: C2U38_15600. Alternatively: 6-Phospho-D-gluconate + NAD+ <=> D-Ribulose 5-phosphate + CO2 + NADH + H+ (R10221, EC 1.1.1.343). Catalysed by 6-phosphogluconate dehydrogenase: C2U38_15600.
4. D-Ribulose 5-phosphate <=> D-Xylulose 5-phosphate (R01529, EC 5.1.3.1). Catalysed by ribulose-phosphate 3-epimerase: C2U38_01030.
5. From the product of step 3: D-Ribulose 5-phosphate <=> D-Ribose 5-phosphate. D-Ribose 5-phosphate <=> D-Ribulose 5-phosphate (R01056, EC 5.3.1.6). Catalysed by ribose 5-phosphate isomerase A: C2U38_20745.
6. D-Ribose 5-phosphate + D-Xylulose 5-phosphate <=> Sedoheptulose 7-phosphate + D-Glyceraldehyde 3-phosphate. Sedoheptulose 7-phosphate + D-Glyceraldehyde 3-phosphate <=> D-Ribose 5-phosphate + D-Xylulose 5-phosphate (R01641, EC 2.2.1.1). Catalysed by transketolase: C2U38_06825, C2U38_06830, C2U38_08590, C2U38_08595, tkt (C2U38_18060), tkt (C2U38_20895).
7. Sedoheptulose 7-phosphate + D-Glyceraldehyde 3-phosphate <=> D-Erythrose 4-phosphate + D-Fructose 6-phosphate (R08575, EC 2.2.1.2). Catalysed by transaldolase: tal (C2U38_03360).
8. D-Erythrose 4-phosphate + D-Xylulose 5-phosphate <=> D-Fructose 6-phosphate + D-Glyceraldehyde 3-phosphate. D-Fructose 6-phosphate + D-Glyceraldehyde 3-phosphate <=> D-Erythrose 4-phosphate + D-Xylulose 5-phosphate (R01067, EC 2.2.1.1). Catalysed by transketolase: C2U38_06825, C2U38_06830, C2U38_08590, C2U38_08595, tkt.
9. D-Fructose 6-phosphate <=> alpha-D-Glucose 6-phosphate. alpha-D-Glucose 6-phosphate <=> D-Fructose 6-phosphate (R13199, EC 5.3.1.9). Catalysed by glucose-6-phosphate isomerase: C2U38_24305; glucose-6-phosphate isomerase, archaeal: C2U38_03445, C2U38_03450.
10. alpha-D-Glucose 6-phosphate <=> beta-D-Glucose 6-phosphate (R02739, EC 5.3.1.9). Catalysed by glucose-6-phosphate isomerase: C2U38_24305; glucose-6-phosphate isomerase, archaeal: C2U38_03445, C2U38_03450.

Entner-Doudoroff pathway, glucose-6P => glyceraldehyde-3P + pyruvate (module M00008, complete in this genome):
1. beta-D-Glucose 6-phosphate => D-Glucono-1,5-lactone 6-phosphate. Reaction R02736 (zwf), as in step 1 of module M00004.
2. D-Glucono-1,5-lactone 6-phosphate => 6-Phospho-D-gluconate. Reaction R02035 (C2U38_07900), as in step 2 of module M00004.
3. 6-Phospho-D-gluconate => 2-Dehydro-3-deoxy-6-phospho-D-gluconate. 6-Phospho-D-gluconate <=> 2-Dehydro-3-deoxy-6-phospho-D-gluconate + H2O (R02036, EC 4.2.1.12). Catalysed by phosphogluconate dehydratase: edd (C2U38_14395).
4. 2-Dehydro-3-deoxy-6-phospho-D-gluconate <=> D-Glyceraldehyde 3-phosphate + Pyruvate (R05605, EC 4.1.2.14). Catalysed by 2-dehydro-3-deoxyphosphogluconate aldolase / (4S)-4-hydroxy-2-oxoglutarate aldolase: C2U38_14390.

Formaldehyde assimilation, ribulose monophosphate pathway (module M00345, partly present):
1. D-Ribulose 5-phosphate + Formaldehyde <=> D-arabino-Hex-3-ulose 6-phosphate. Reaction R05338. No gene is listed for this step.
2. D-arabino-Hex-3-ulose 6-phosphate <=> D-Fructose 6-phosphate. Reaction R05339. No gene is listed for this step.
3. D-Fructose 6-phosphate => D-Fructose 1,6-bisphosphate. ATP + D-Fructose 6-phosphate <=> ADP + D-Fructose 1,6-bisphosphate (R00756, EC 2.7.1.11). Catalysed by 6-phosphofructokinase 1: pfkA (C2U38_24935); 6-phosphofructokinase 2: C2U38_13495.
4. D-Fructose 1,6-bisphosphate <=> D-Glyceraldehyde 3-phosphate. D-Fructose 1,6-bisphosphate <=> Glycerone phosphate + D-Glyceraldehyde 3-phosphate (R01068, EC 4.1.2.13). Catalysed by fructose-bisphosphate aldolase, class II: C2U38_20830, C2U38_26340, C2U38_26345; fructose-bisphosphate aldolase, class I: C2U38_16010.

Further reactions:
D-Ribose 5-phosphate <=> 5-Phospho-alpha-D-ribose 1-diphosphate. ATP + D-Ribose 5-phosphate <=> AMP + 5-Phospho-alpha-D-ribose 1-diphosphate (R01049, EC 2.7.6.1). Catalysed by ribose-phosphate pyrophosphokinase: C2U38_10830.
2-Dehydro-3-deoxy-D-gluconate => 2-Dehydro-3-deoxy-6-phospho-D-gluconate. ATP + 2-Dehydro-3-deoxy-D-gluconate <=> ADP + 2-Dehydro-3-deoxy-6-phospho-D-gluconate (R01541, EC 2.7.1.45). Catalysed by 2-dehydro-3-deoxygluconokinase: C2U38_00110, C2U38_00245.
D-Fructose 1,6-bisphosphate => D-Fructose 6-phosphate. D-Fructose 1,6-bisphosphate + H2O <=> D-Fructose 6-phosphate + Orthophosphate (R00762, EC 3.1.3.11). Catalysed by fructose-1,6-bisphosphatase II: glpX (C2U38_20860), glpX (C2U38_24895); fructose-1,6-bisphosphatase I: C2U38_02200.
alpha-D-Glucose 6-phosphate <=> beta-D-Fructose 6-phosphate (R02740, EC 5.3.1.9). Catalysed by glucose-6-phosphate isomerase: C2U38_24305; glucose-6-phosphate isomerase, archaeal: C2U38_03445, C2U38_03450.
D-Gluconic acid => 6-Phospho-D-gluconate. ATP + D-Gluconic acid <=> ADP + 6-Phospho-D-gluconate (R01737, EC 2.7.1.12). Catalysed by gluconokinase: C2U38_00795, idnK (C2U38_02570).
D-Gluconic acid <=> 2-Keto-D-gluconic acid. D-Gluconic acid + NADP+ <=> 2-Keto-D-gluconic acid + NADPH + H+ (R01739, EC 1.1.1.215). Catalysed by glyoxylate/hydroxypyruvate/2-ketogluconate reductase: C2U38_00100.
D-Ribose <=> D-Ribose 5-phosphate. ATP + D-Ribose <=> ADP + D-Ribose 5-phosphate (R01051, EC 2.7.1.15). Catalysed by ribokinase: C2U38_13425, C2U38_25800.
alpha-D-Ribose 1-phosphate <=> D-Ribose 5-phosphate (R01057, EC 5.4.2.2, 5.4.2.7). Catalysed by phosphoglucomutase: C2U38_07435, C2U38_27890; phosphopentomutase: deoB (C2U38_03220).
2-Deoxy-D-ribose 1-phosphate <=> 2-Deoxy-D-ribose 5-phosphate (R02749, EC 5.4.2.7). Catalysed by phosphopentomutase: deoB.
2-Deoxy-D-ribose 5-phosphate <=> D-Glyceraldehyde 3-phosphate. 2-Deoxy-D-ribose 5-phosphate <=> D-Glyceraldehyde 3-phosphate + Acetaldehyde (R01066, EC 4.1.2.4). Catalysed by deoxyribose-phosphate aldolase: C2U38_03210.
Deoxyribose <=> 2-Deoxy-D-ribose 5-phosphate. 2-Deoxy-D-ribose 5-phosphate + ADP <=> Deoxyribose + ATP (R02750, EC 2.7.1.15, 2.7.1.229). Catalysed by ribokinase: C2U38_13425, C2U38_25800; deoxyribokinase: rbsK (C2U38_26165).
D-Glucose => D-Glucono-1,5-lactone. D-Glucose + Ubiquinone <=> D-Glucono-1,5-lactone + Ubiquinol (R06620, EC 1.1.5.2). Catalysed by quinoprotein glucose dehydrogenase: C2U38_03995.
D-Ribose 1,5-bisphosphate => 5-Phospho-alpha-D-ribose 1-diphosphate. D-Ribose 1,5-bisphosphate + ATP <=> 5-Phospho-alpha-D-ribose 1-diphosphate + ADP (R06836, EC 2.7.4.23). Catalysed by ribose 1,5-bisphosphokinase: C2U38_23620.

Modules complete in this genome:
Glucuronate degradation, glucuronate => pyruvate + glyceraldehyde-3P (M00061)
Pentose phosphate pathway (Pentose phosphate cycle) (M00004)
PRPP biosynthesis, ribose-5P => PRPP (M00005)
Pentose phosphate pathway, oxidative phase, glucose-6P => ribulose-5P (M00006)
Pentose phosphate pathway, non-oxidative phase, fructose-6P => ribose-5P (M00007)
Entner-Doudoroff pathway, glucose-6P => glyceraldehyde-3P + pyruvate (M00008)
Galacturonate degradation, bacteria, galacturonate => pyruvate + glyceraldehyde-3P (M00631)
